# Microbial metabolism in diverse environments - Flavobacterium magnum
KEGG pathway fmg01120
Organism: Flavobacterium magnum (Prokaryotes > Bacteria > Bacteroidota > Flavobacterium)
Genes are placed on KEGG's reference pathway by orthology. The organism may not use every step.
Only part of this genome's gene assignments is listed here.
Class: Pathway map

[Pentose phosphate pathway, non-oxidative phase, fructose-6P => ribose-5P (module M00007, complete in this genome)]
Step 1: D-Fructose 6-phosphate + D-Glyceraldehyde 3-phosphate <=> D-Erythrose 4-phosphate + D-Xylulose 5-phosphate (R01067, EC 2.2.1.1). Catalysed by transketolase: HYN48_07425.
Step 2: D-Erythrose 4-phosphate + D-Fructose 6-phosphate <=> Sedoheptulose 7-phosphate + D-Glyceraldehyde 3-phosphate. Sedoheptulose 7-phosphate + D-Glyceraldehyde 3-phosphate <=> D-Erythrose 4-phosphate + D-Fructose 6-phosphate (R08575, EC 2.2.1.2). Catalysed by transaldolase: fsa (HYN48_12900).
Step 3: Sedoheptulose 7-phosphate + D-Glyceraldehyde 3-phosphate <=> D-Ribose 5-phosphate + D-Xylulose 5-phosphate (R01641, EC 2.2.1.1). Catalysed by transketolase: HYN48_07425.
Step 4: D-Xylulose 5-phosphate <=> D-Ribulose 5-phosphate. Reaction R01529.
Step 5: D-Ribulose 5-phosphate <=> D-Ribose 5-phosphate. D-Ribose 5-phosphate <=> D-Ribulose 5-phosphate (R01056, EC 5.3.1.6). Catalysed by ribose 5-phosphate isomerase B: rpiB (HYN48_03755).

[CAM (Crassulacean acid metabolism), dark (module M00168, complete in this genome)]
Step 1: Phosphoenolpyruvate + CO2 <=> Oxaloacetate. Orthophosphate + Oxaloacetate <=> H2O + Phosphoenolpyruvate + CO2 (R00345, EC 4.1.1.31). Catalysed by phosphoenolpyruvate carboxylase: HYN48_12690.
Step 2: Oxaloacetate <=> (S)-Malate. (S)-Malate + NAD+ <=> Oxaloacetate + NADH + H+ (R00342, EC 1.1.1.37). Catalysed by malate dehydrogenase: HYN48_14525.

[Reductive pentose phosphate cycle (Calvin cycle) (module M00165, partly present)]
Step 1: CO2 + D-Ribulose 1,5-bisphosphate <=> 3-Phospho-D-glycerate. Reaction R00024.
Step 2: 3-Phospho-D-glycerate <=> 3-Phospho-D-glyceroyl phosphate. ATP + 3-Phospho-D-glycerate <=> ADP + 3-Phospho-D-glyceroyl phosphate (R01512, EC 2.7.2.3). Catalysed by phosphoglycerate kinase: pgk (HYN48_04200).
Step 3: 3-Phospho-D-glyceroyl phosphate <=> D-Glyceraldehyde 3-phosphate. D-Glyceraldehyde 3-phosphate + Orthophosphate + NAD+ <=> 3-Phospho-D-glyceroyl phosphate + NADH + H+ (R01061, EC 1.2.1.12). Catalysed by glyceraldehyde 3-phosphate dehydrogenase (phosphorylating): HYN48_00060, gap (HYN48_07105), gap (HYN48_11500).
Step 4: D-Glyceraldehyde 3-phosphate <=> Glycerone phosphate (R01015, EC 5.3.1.1). Catalysed by triosephosphate isomerase (TIM): HYN48_09840.
Step 5: D-Glyceraldehyde 3-phosphate + Glycerone phosphate <=> D-Fructose 1,6-bisphosphate. D-Fructose 1,6-bisphosphate <=> Glycerone phosphate + D-Glyceraldehyde 3-phosphate (R01068, EC 4.1.2.13). Catalysed by fructose-bisphosphate aldolase, class II: HYN48_05750.
Step 6: D-Fructose 1,6-bisphosphate <=> D-Fructose 6-phosphate. D-Fructose 1,6-bisphosphate + H2O <=> D-Fructose 6-phosphate + Orthophosphate (R00762, EC 3.1.3.11). Catalysed by fructose-1,6-bisphosphatase I: HYN48_02695.
Step 7: D-Fructose 6-phosphate + D-Glyceraldehyde 3-phosphate <=> D-Erythrose 4-phosphate + D-Xylulose 5-phosphate. Reaction R01067 (HYN48_07425), as in step 1 of module M00007.
Step 8: D-Erythrose 4-phosphate + Glycerone phosphate <=> Sedoheptulose 1,7-bisphosphate. Sedoheptulose 1,7-bisphosphate <=> Glycerone phosphate + D-Erythrose 4-phosphate (R01829, EC 4.1.2.13). Catalysed by fructose-bisphosphate aldolase, class II: HYN48_05750.
Step 9: From the product of step 7: D-Erythrose 4-phosphate + D-Fructose 6-phosphate <=> Sedoheptulose 7-phosphate + D-Glyceraldehyde 3-phosphate. Reaction R08575 (fsa), as in step 2 of module M00007.
Step 10: From the product of step 8: Sedoheptulose 1,7-bisphosphate <=> Sedoheptulose 7-phosphate. Reaction R01845.
Step 11: Sedoheptulose 7-phosphate + D-Glyceraldehyde 3-phosphate <=> D-Ribose 5-phosphate + D-Xylulose 5-phosphate. Reaction R01641 (HYN48_07425), as in step 3 of module M00007.
Step 12: D-Ribose 5-phosphate <=> D-Ribulose 5-phosphate. Reaction R01056 (rpiB), as in step 5 of module M00007.
Step 13: From the product of step 11: D-Xylulose 5-phosphate <=> D-Ribulose 5-phosphate. Reaction R01529.
Step 14: D-Ribulose 5-phosphate <=> D-Ribulose 1,5-bisphosphate. Reaction R01523.

[Reductive citrate cycle (Arnon-Buchanan cycle) (module M00173, partly present)]
Step 1: Acetyl-CoA <=> Pyruvate. Reaction R01196 or R10866.
Step 2: Pyruvate <=> Phosphoenolpyruvate. Reaction R00199 or R00206.
Step 3: Phosphoenolpyruvate <=> Oxaloacetate. Reaction R00345 (HYN48_12690), as in step 1 of module M00168.
Step 4: Oxaloacetate <=> (S)-Malate. Reaction R00342 (HYN48_14525), as in step 2 of module M00168.
Step 5: (S)-Malate <=> Fumarate. (S)-Malate <=> Fumarate + H2O (R01082, EC 4.2.1.2). Catalysed by fumarate hydratase, class II: fumC (HYN48_11155).
Step 6: Fumarate <=> Succinate. Quinone + Succinate <=> Hydroquinone + Fumarate (R02164, EC 1.3.5.1). Catalysed by succinate dehydrogenase flavoprotein subunit: HYN48_04170; succinate dehydrogenase iron-sulfur subunit: HYN48_04155; succinate dehydrogenase cytochrome b subunit: HYN48_04175.
Step 7: Succinate <=> Succinyl-CoA. ATP + Succinate + CoA <=> ADP + Orthophosphate + Succinyl-CoA (R00405, EC 6.2.1.5). Catalysed by succinyl-CoA synthetase alpha subunit: HYN48_10915; succinyl-CoA synthetase beta subunit: HYN48_09100.
Step 8: Succinyl-CoA <=> 2-Oxoglutarate. Reaction R01197.
Step 9: 2-Oxoglutarate <=> Isocitrate. Isocitrate + NADP+ <=> 2-Oxoglutarate + CO2 + NADPH + H+ (R00267, EC 1.1.1.42). Catalysed by isocitrate dehydrogenase: HYN48_09170.
Step 10: Isocitrate <=> cis-Aconitate. Isocitrate <=> cis-Aconitate + H2O (R01900, EC 4.2.1.3). Catalysed by aconitate hydratase: HYN48_00090.
Step 11: cis-Aconitate <=> Citrate. Citrate <=> cis-Aconitate + H2O (R01325, EC 4.2.1.3). Catalysed by aconitate hydratase: HYN48_00090.
Step 12: Citrate <=> (3S)-Citryl-CoA. Reaction R01322.
Step 13: (3S)-Citryl-CoA <=> Oxaloacetate + Acetyl-CoA. Reaction R00354.

[Pentose phosphate pathway (Pentose phosphate cycle) (module M00004, partly present)]
Step 1: beta-D-Glucose 6-phosphate <=> D-Glucono-1,5-lactone 6-phosphate. Reaction R02736 or R10907.
Step 2: D-Glucono-1,5-lactone 6-phosphate <=> 6-Phospho-D-gluconate. Reaction R02035.
Step 3: 6-Phospho-D-gluconate <=> D-Ribulose 5-phosphate. Reaction R01528 or R10221.
Step 4: D-Ribulose 5-phosphate <=> D-Xylulose 5-phosphate. Reaction R01529.
Step 5: From the product of step 3: D-Ribulose 5-phosphate <=> D-Ribose 5-phosphate. Reaction R01056 (rpiB), as in step 5 of module M00007.
Step 6: D-Ribose 5-phosphate + D-Xylulose 5-phosphate <=> Sedoheptulose 7-phosphate + D-Glyceraldehyde 3-phosphate. Reaction R01641 (HYN48_07425), as in step 3 of module M00007.
Step 7: Sedoheptulose 7-phosphate + D-Glyceraldehyde 3-phosphate <=> D-Erythrose 4-phosphate + D-Fructose 6-phosphate. Reaction R08575 (fsa), as in step 2 of module M00007.
Step 8: D-Erythrose 4-phosphate + D-Xylulose 5-phosphate <=> D-Fructose 6-phosphate + D-Glyceraldehyde 3-phosphate. Reaction R01067 (HYN48_07425), as in step 1 of module M00007.
Step 9: D-Fructose 6-phosphate <=> alpha-D-Glucose 6-phosphate. alpha-D-Glucose 6-phosphate <=> D-Fructose 6-phosphate (R13199, EC 5.3.1.9). Catalysed by glucose-6-phosphate isomerase: HYN48_03090.
Step 10: alpha-D-Glucose 6-phosphate <=> beta-D-Glucose 6-phosphate (R02739, EC 5.3.1.9). Catalysed by glucose-6-phosphate isomerase: HYN48_03090.

[Further reactions]
- Acetyl-CoA <=> Malonyl-CoA. ATP + Acetyl-CoA + HCO3- <=> ADP + Orthophosphate + Malonyl-CoA (R00742, EC 6.4.1.2). Catalysed by acetyl-CoA carboxylase, biotin carboxylase subunit: accC (HYN48_04000); acetyl-CoA carboxylase carboxyl transferase subunit alpha: HYN48_08170; acetyl-CoA carboxylase carboxyl transferase subunit beta: accD (HYN48_05755); acetyl-CoA carboxylase biotin carboxyl carrier protein: HYN48_03995.
- (S)-Methylmalonyl-CoA <=> (R)-Methylmalonyl-CoA. (R)-Methylmalonyl-CoA <=> (S)-Methylmalonyl-CoA (R02765, EC 5.1.99.1). Catalysed by methylmalonyl-CoA/ethylmalonyl-CoA epimerase: mce (HYN48_03930).
- (R)-Methylmalonyl-CoA <=> Succinyl-CoA (R00833, EC 5.4.99.2). Catalysed by methylmalonyl-CoA mutase: HYN48_07685, HYN48_07695.
- Acetoacetyl-CoA <=> Acetyl-CoA. 2 Acetyl-CoA <=> CoA + Acetoacetyl-CoA (R00238, EC 2.3.1.9). Catalysed by acetyl-CoA C-acetyltransferase: HYN48_11565.
- (2S)-Ethylmalonyl-CoA <=> (2R)-Ethylmalonyl-CoA (R09979, EC 5.1.99.1). Catalysed by methylmalonyl-CoA/ethylmalonyl-CoA epimerase: mce.
- Oxaloacetate + Acetyl-CoA <=> Citrate. Citrate + CoA <=> Acetyl-CoA + H2O + Oxaloacetate (R00351, EC 2.3.3.1). Catalysed by citrate synthase: gltA (HYN48_00435).
- Isocitrate <=> Oxalosuccinate. Isocitrate + NADP+ <=> Oxalosuccinate + NADPH + H+ (R01899, EC 1.1.1.42). Catalysed by isocitrate dehydrogenase: HYN48_09170.
- Oxalosuccinate <=> 2-Oxoglutarate. Oxalosuccinate <=> 2-Oxoglutarate + CO2 (R00268, EC 1.1.1.42). Catalysed by isocitrate dehydrogenase: HYN48_09170.
- 5-Oxopentanoate <=> Glutarate. 5-Oxopentanoate + NAD+ + H2O <=> Glutarate + NADH + H+ (R02401, EC 1.2.1.20). Catalysed by succinate-semialdehyde dehydrogenase / glutarate-semialdehyde dehydrogenase: HYN48_12220.
- Glutaryl-CoA <=> Crotonoyl-CoA. Glutaryl-CoA + Electron-transferring flavoprotein <=> Crotonoyl-CoA + Reduced electron-transferring flavoprotein + CO2 (R02488, EC 1.3.8.6). Catalysed by glutaryl-CoA dehydrogenase: HYN48_01965.
- L-2-Aminoadipate 6-semialdehyde <=> L-2-Aminoadipate (R13037). Catalysed by L-aminoadipate-semialdehyde dehydrogenase: HYN48_02720.
- Glycine <=> L-Serine. 5,10-Methylenetetrahydrofolate + Glycine + H2O <=> Tetrahydrofolate + L-Serine (R00945, EC 2.1.2.1). Catalysed by glycine hydroxymethyltransferase: glyA (HYN48_08385).
- 2-Phospho-D-glycerate <=> Phosphoenolpyruvate. 2-Phospho-D-glycerate <=> Phosphoenolpyruvate + H2O (R00658, EC 4.2.1.11). Catalysed by enolase 1/2/3: HYN48_00480.
- Phenylacetyl-CoA <=> 2-(1,2-Epoxy-1,2-dihydrophenyl)acetyl-CoA. Phenylacetyl-CoA + Oxygen + NADPH + H+ <=> 2-(1,2-Epoxy-1,2-dihydrophenyl)acetyl-CoA + H2O + NADP+ (R09838, EC 1.14.13.149). Catalysed by ring-1,2-phenylacetyl-CoA epoxidase subunit PaaB: HYN48_00860; ring-1,2-phenylacetyl-CoA epoxidase subunit PaaC: paaI (HYN48_00855); ring-1,2-phenylacetyl-CoA epoxidase subunit PaaD: paaJ (HYN48_00850).
- (3S)-3-Hydroxyadipyl-CoA <=> 3-Oxoadipyl-CoA. (3S)-3-Hydroxyadipyl-CoA + NAD+ <=> 3-Oxoadipyl-CoA + NADH + H+ (R06941, EC 1.1.1.157). Catalysed by 3-hydroxybutyryl-CoA dehydrogenase: HYN48_00840.
- 3-Oxoadipyl-CoA <=> Succinyl-CoA. Succinyl-CoA + Acetyl-CoA <=> CoA + 3-Oxoadipyl-CoA (R00829, EC 2.3.1.174). Catalysed by 3-oxoadipyl-CoA thiolase: pcaF (HYN48_00830).
- Acetate <=> Acetyl-CoA. ATP + Acetate + CoA <=> AMP + Diphosphate + Acetyl-CoA (R00235, EC 6.2.1.1). Catalysed by acetyl-CoA synthetase: acs (HYN48_11295).
- 5,10-Methylenetetrahydrofolate <=> 5-Methyltetrahydrofolate. 5-Methyltetrahydrofolate + NAD+ <=> 5,10-Methylenetetrahydrofolate + NADH + H+ (R07168, EC 1.5.1.54). Catalysed by methylenetetrahydrofolate reductase (NADH): metF (HYN48_05815).
- (2R)-3-Sulfolactate <=> 3-Sulfopyruvate. (2R)-3-Sulfolactate + NAD+ <=> 3-Sulfopyruvate + NADH + H+ (R07136, EC 1.1.1.37). Catalysed by malate dehydrogenase: HYN48_14525.
- L-Aspartate <=> 4-Phospho-L-aspartate. ATP + L-Aspartate <=> ADP + 4-Phospho-L-aspartate (R00480, EC 2.7.2.4). Catalysed by aspartate kinase: HYN48_02705; bifunctional aspartokinase / homoserine dehydrogenase 1: HYN48_08830.
- 4-Phospho-L-aspartate <=> L-Aspartate 4-semialdehyde. L-Aspartate 4-semialdehyde + Orthophosphate + NADP+ <=> 4-Phospho-L-aspartate + NADPH + H+ (R02291, EC 1.2.1.11). Catalysed by aspartate-semialdehyde dehydrogenase: HYN48_04055.
- 3-Oxopropanoate <=> Acetyl-CoA. 3-Oxopropanoate + CoA + NAD+ <=> Acetyl-CoA + CO2 + NADH + H+ (R00705, EC 1.2.1.18, 1.2.1.27). Catalysed by malonate-semialdehyde dehydrogenase (acetylating) / methylmalonate-semialdehyde dehydrogenase: mmsA (HYN48_04500).
- 3-Oxopropanoate <=> Acetyl-CoA. 3-Oxopropanoate + CoA + NADP+ <=> Acetyl-CoA + CO2 + NADPH + H+ (R00706, EC 1.2.1.18). Catalysed by malonate-semialdehyde dehydrogenase (acetylating) / methylmalonate-semialdehyde dehydrogenase: mmsA.
- D-Fructose 6-phosphate <=> D-Fructose 1,6-bisphosphate. ATP + D-Fructose 6-phosphate <=> ADP + D-Fructose 1,6-bisphosphate (R00756, EC 2.7.1.11). Catalysed by 6-phosphofructokinase 1: pfkA (HYN48_11505); 6-phosphofructokinase 2: HYN48_02770.
- Oxaloacetate <=> Phosphoenolpyruvate. ATP + Oxaloacetate <=> ADP + Phosphoenolpyruvate + CO2 (R00341, EC 4.1.1.49). Catalysed by phosphoenolpyruvate carboxykinase (ATP): pckA (HYN48_02270).
- (S)-Malate <=> Pyruvate + CO2. (S)-Malate + NADP+ <=> Pyruvate + CO2 + NADPH + H+ (R00216, EC 1.1.1.40). Catalysed by malate dehydrogenase (oxaloacetate-decarboxylating)(NADP+): HYN48_05220.
- (Z)-But-2-ene-1,2,3-tricarboxylate <=> (2S,3R)-3-Hydroxybutane-1,2,3-tricarboxylate. (2S,3R)-3-Hydroxybutane-1,2,3-tricarboxylate <=> (Z)-But-2-ene-1,2,3-tricarboxylate + H2O (R04425, EC 4.2.1.99). Catalysed by aconitate hydratase A / 2-methylisocitrate dehydratase: HYN48_00090.
- Acetaldehyde <=> Acetate. Acetaldehyde + NAD+ + H2O <=> Acetate + NADH + H+ (R00710, EC 1.2.1.3). Catalysed by aldehyde dehydrogenase (NAD+): HYN48_11900.
- Fumarate + Acetoacetate <=> 4-Fumarylacetoacetate. Acetoacetate + Fumarate <=> 4-Fumarylacetoacetate + H2O (R01364, EC 3.7.1.2). Catalysed by fumarylacetoacetase: fahA (HYN48_08380).
- Pyruvate <=> Phosphoenolpyruvate. ATP + Pyruvate <=> ADP + Phosphoenolpyruvate (R00200, EC 2.7.1.40). Catalysed by pyruvate kinase: pyk (HYN48_03165).
- Pyruvate <=> Acetyl-CoA. Pyruvate + CoA + NAD+ <=> Acetyl-CoA + CO2 + NADH + H+ (R00209, EC 1.2.1.104). Catalysed by pyruvate dehydrogenase E1 component subunit alpha: pdhA (HYN48_06235); pyruvate dehydrogenase E1 component subunit beta: HYN48_05690; dihydrolipoyl dehydrogenase: lpdA (HYN48_10395), lpdA (HYN48_10625); pyruvate dehydrogenase E2 component (dihydrolipoyllysine-residue acetyltransferase): HYN48_06240.
- Succinate semialdehyde <=> Succinate. Succinate semialdehyde + NAD+ + H2O <=> Succinate + NADH + H+ (R00713, EC 1.2.1.16). Catalysed by succinate-semialdehyde dehydrogenase / glutarate-semialdehyde dehydrogenase: HYN48_12220.
- Succinate semialdehyde <=> Succinate. Succinate semialdehyde + NADP+ + H2O <=> Succinate + NADPH + H+ (R00714, EC 1.2.1.16, 1.2.1.79). Catalysed by succinate-semialdehyde dehydrogenase / glutarate-semialdehyde dehydrogenase: HYN48_12220.
- (S)-3-Hydroxybutanoyl-CoA <=> Acetoacetyl-CoA. (S)-3-Hydroxybutanoyl-CoA + NADP+ <=> Acetoacetyl-CoA + NADPH + H+ (R01976, EC 1.1.1.157). Catalysed by 3-hydroxybutyryl-CoA dehydrogenase: HYN48_00840.
- 2-Oxoglutarate <=> Succinyl-CoA. 2-Oxoglutarate + CoA + NAD+ <=> Succinyl-CoA + CO2 + NADH + H+ (R08549, EC 1.2.1.105). Catalysed by 2-oxoglutarate dehydrogenase E1 component: HYN48_02335; dihydrolipoyl dehydrogenase: lpdA; 2-oxoglutarate dehydrogenase E2 component (dihydrolipoamide succinyltransferase): HYN48_00810, HYN48_02330, HYN48_07930.
- L-Glutamyl-tRNA(Glu) <=> (S)-4-Amino-5-oxopentanoate. L-Glutamyl-tRNA(Glu) + NADPH + H+ <=> (S)-4-Amino-5-oxopentanoate + tRNA(Glu) + NADP+ (R04109, EC 1.2.1.70). Catalysed by glutamyl-tRNA reductase: hemA (HYN48_03255).
- (S)-4-Amino-5-oxopentanoate <=> 5-Aminolevulinate. 5-Aminolevulinate <=> (S)-4-Amino-5-oxopentanoate (R02272, EC 5.4.3.8). Catalysed by glutamate-1-semialdehyde 2,1-aminomutase: hemL (HYN48_00760).
- 3-Phospho-D-glycerate <=> 3-Phosphonooxypyruvate. 3-Phospho-D-glycerate + NAD+ <=> 3-Phosphonooxypyruvate + NADH + H+ (R01513, EC 1.1.1.95). Catalysed by D-3-phosphoglycerate dehydrogenase / 2-oxoglutarate reductase: HYN48_02765, HYN48_10435.
- D-Glyceraldehyde 3-phosphate <=> 3-Phospho-D-glycerate. D-Glyceraldehyde 3-phosphate + NADP+ + H2O <=> 3-Phospho-D-glycerate + NADPH + H+ (R01058, EC 1.2.1.9). Catalysed by glyceraldehyde-3-phosphate dehydrogenase (NADP+): HYN48_11220.
- D-Ribose 5-phosphate <=> 5-Phospho-alpha-D-ribose 1-diphosphate. ATP + D-Ribose 5-phosphate <=> AMP + 5-Phospho-alpha-D-ribose 1-diphosphate (R01049, EC 2.7.6.1). Catalysed by ribose-phosphate pyrophosphokinase: HYN48_04950.
- Glutaconyl-1-CoA <=> Crotonoyl-CoA. Glutaconyl-1-CoA <=> Crotonoyl-CoA + CO2 (R03028, EC 1.3.8.6, 7.2.4.5). Catalysed by glutaconyl-CoA/methylmalonyl-CoA decarboxylase subunit gamma: HYN48_13875.
- L-Serine <=> O-Acetyl-L-serine. L-Serine + Acetyl-CoA <=> O-Acetyl-L-serine + CoA (R00586, EC 2.3.1.30). Catalysed by serine O-acetyltransferase: HYN48_06710.
- L-Serine <=> 5,10-Methylenetetrahydromethanopterin. L-Serine + 5,6,7,8-Tetrahydromethanopterin <=> 5,10-Methylenetetrahydromethanopterin + Glycine + H2O (R09099, EC 2.1.2.1). Catalysed by glycine hydroxymethyltransferase: glyA.
- 2-Phospho-D-glycerate <=> 3-Phospho-D-glycerate (R01518, EC 5.4.2.12). Catalysed by 2,3-bisphosphoglycerate-independent phosphoglycerate mutase: HYN48_01515.
- alpha-D-Glucose 6-phosphate <=> beta-D-Fructose 6-phosphate (R02740, EC 5.3.1.9). Catalysed by glucose-6-phosphate isomerase: HYN48_03090.
- Homogentisate <=> 4-Maleylacetoacetate. Homogentisate + Oxygen <=> 4-Maleylacetoacetate (R02519, EC 1.13.11.5). Catalysed by homogentisate 1,2-dioxygenase: HYN48_03060.
- 4-Hydroxybenzoate <=> 4-Hydroxybenzoyl-CoA. 4-Hydroxybenzoyl-CoA + H2O <=> 4-Hydroxybenzoate + CoA (R01301, EC 3.1.2.23). Catalysed by 4-hydroxybenzoyl-CoA thioesterase: HYN48_11320.
- Ammonia <=> L-Glutamine. ATP + L-Glutamate + Ammonia <=> ADP + Orthophosphate + L-Glutamine (R00253, EC 6.3.1.2). Catalysed by glutamine synthetase: HYN48_09975.
- Allantoate <=> (S)-Ureidoglycine. Allantoate + H2O <=> (S)-Ureidoglycine + Ammonia + CO2 (R02423, EC 3.5.3.9). Catalysed by allantoate deiminase: HYN48_04535.
- UDP-glucose <=> UDP-glucuronate. UDP-glucose + H2O + 2 NAD+ <=> UDP-glucuronate + 2 NADH + 2 H+ (R00286, EC 1.1.1.22). Catalysed by UDPglucose 6-dehydrogenase: HYN48_00350.
- Ethanol <=> Acetaldehyde. Ethanol + NADP+ <=> Acetaldehyde + NADPH + H+ (R00746, EC 1.1.1.2). Catalysed by alcohol dehydrogenase (NADP+): HYN48_06145.
- D-Fructose 1-phosphate <=> Glycerone phosphate. D-Fructose 1-phosphate <=> Glycerone phosphate + D-Glyceraldehyde (R02568, EC 4.1.2.13). Catalysed by fructose-bisphosphate aldolase, class II: HYN48_05750.
- D-Glucose 1-phosphate <=> alpha-D-Glucose. D-Glucose 1-phosphate + H2O <=> alpha-D-Glucose + Orthophosphate (R00947, EC 3.1.3.10). Catalysed by glucose-1-phosphatase: HYN48_15130.
- alpha-D-Glucose <=> beta-D-Glucose (R01602, EC 5.1.3.3). Catalysed by aldose 1-epimerase: HYN48_04920.
- Pyridoxamine <=> Pyridoxal. Pyridoxamine + H2O + Oxygen <=> Pyridoxal + Ammonia + Hydrogen peroxide (R01710, EC 1.4.3.5). Catalysed by pyridoxamine 5'-phosphate oxidase: pdxH (HYN48_12855).
- Pyridoxine <=> Pyridoxal. Pyridoxine + Oxygen <=> Pyridoxal + Hydrogen peroxide (R01711, EC 1.4.3.5). Catalysed by pyridoxamine 5'-phosphate oxidase: pdxH.
- L-Homoserine <=> O-Phospho-L-homoserine. ATP + L-Homoserine <=> ADP + O-Phospho-L-homoserine (R01771, EC 2.7.1.39). Catalysed by homoserine kinase: HYN48_08825.
- L-Homoserine <=> L-Aspartate 4-semialdehyde. L-Homoserine + NAD+ <=> L-Aspartate 4-semialdehyde + NADH + H+ (R01773, EC 1.1.1.3). Catalysed by bifunctional aspartokinase / homoserine dehydrogenase 1: HYN48_08830.
- L-Homoserine <=> L-Aspartate 4-semialdehyde. L-Homoserine + NADP+ <=> L-Aspartate 4-semialdehyde + NADPH + H+ (R01775, EC 1.1.1.3). Catalysed by bifunctional aspartokinase / homoserine dehydrogenase 1: HYN48_08830.
- meso-2,6-Diaminoheptanedioate <=> L-Lysine. meso-2,6-Diaminoheptanedioate <=> L-Lysine + CO2 (R00451, EC 4.1.1.20). Catalysed by diaminopimelate decarboxylase: lysA (HYN48_09080).
- D-Allose 6-phosphate <=> D-Allulose 6-phosphate (R09030, EC 5.3.1.6). Catalysed by ribose 5-phosphate isomerase B: rpiB.
- 3-Hydroxy-3-(4-methylpent-3-en-1-yl)glutaryl-CoA <=> 7-Methyl-3-oxo-6-octenoyl-CoA. 3-Hydroxy-3-(4-methylpent-3-en-1-yl)glutaryl-CoA <=> 7-Methyl-3-oxo-6-octenoyl-CoA + Acetate (R08090, EC 4.1.3.4). Catalysed by hydroxymethylglutaryl-CoA lyase: HYN48_09280.
- O-Phospho-L-serine <=> 3-Phosphonooxypyruvate. O-Phospho-L-serine + 2-Oxoglutarate <=> 3-Phosphonooxypyruvate + L-Glutamate (R04173, EC 2.6.1.52). Catalysed by phosphoserine aminotransferase: HYN48_10440.
- 2,3,4,5-Tetrahydrodipicolinate <=> (2S,4S)-4-Hydroxy-2,3,4,5-tetrahydrodipicolinate. 2,3,4,5-Tetrahydrodipicolinate + NAD+ + H2O <=> (2S,4S)-4-Hydroxy-2,3,4,5-tetrahydrodipicolinate + NADH + H+ (R04198, EC 1.17.1.8). Catalysed by 4-hydroxy-tetrahydrodipicolinate reductase: dapB (HYN48_07645).
- 2,3,4,5-Tetrahydrodipicolinate <=> (2S,4S)-4-Hydroxy-2,3,4,5-tetrahydrodipicolinate. 2,3,4,5-Tetrahydrodipicolinate + NADP+ + H2O <=> (2S,4S)-4-Hydroxy-2,3,4,5-tetrahydrodipicolinate + NADPH + H+ (R04199, EC 1.17.1.8). Catalysed by 4-hydroxy-tetrahydrodipicolinate reductase: dapB.
- N-Succinyl-LL-2,6-diaminoheptanedioate <=> N-Succinyl-2-L-amino-6-oxoheptanedioate. N-Succinyl-LL-2,6-diaminoheptanedioate + 2-Oxoglutarate <=> N-Succinyl-2-L-amino-6-oxoheptanedioate + L-Glutamate (R04475, EC 2.6.1.17). Catalysed by acetylornithine/N-succinyldiaminopimelate aminotransferase: HYN48_14775.
- Chloroacetaldehyde <=> Chloroacetic acid. Chloroacetaldehyde + NAD+ + H2O <=> Chloroacetic acid + NADH + H+ (R05286, EC 1.2.1.3). Catalysed by aldehyde dehydrogenase (NAD+): HYN48_11900.
- trans-3-Chloroallyl aldehyde <=> trans-3-Chloroacrylic acid. trans-3-Chloroallyl aldehyde + H2O <=> trans-3-Chloroacrylic acid + 2 H+ (R05237, EC 1.2.1.3). Catalysed by aldehyde dehydrogenase (NAD+): HYN48_11900.
- cis-3-Chloroallyl aldehyde <=> cis-3-Chloroacrylic acid. cis-3-Chloroallyl aldehyde + H2O <=> cis-3-Chloroacrylic acid + 2 H+ (R05238, EC 1.2.1.3). Catalysed by aldehyde dehydrogenase (NAD+): HYN48_11900.

[Modules complete in this genome]
- Pentose phosphate pathway, non-oxidative phase, fructose-6P => ribose-5P (M00007)
- CAM (Crassulacean acid metabolism), dark (M00168)
